Organism: Saccharomyces cerevisiae S288C
Source: YMDB

Reactions of these enzymes among the pathway's metabolites:
1. PA(14:1(11Z)/14:1(11Z)) + Hydrogen Ion + Cytidine triphosphate => Pyrophosphate + CDP-DG(14:1(11Z)/14:1(11Z)); enzyme: Phosphatidate cytidylyltransferase (CDS1), Phosphatidate cytidylyltransferase, mitochondrial (TAM41)
2. CDP-DG(14:1(11Z)/14:1(11Z)) + Glycerol 3-phosphate => PGP(16:0/16:0) + Hydrogen Ion + Cytidine monophosphate; enzyme: CDP-diacylglycerol--glycerol-3-phosphate 3-phosphatidyltransferase (PGS1)
3. PGP(16:0/16:0) + water => phosphate + PG(16:0/16:0); enzyme: Phosphatidylglycerophosphatase GEP4, mitochondrial (GEP4)
4. PG(16:0/16:0) + CDP-DG(15:0/27:0) => Cytidine monophosphate + Hydrogen Ion + CL(14:1(11Z)/14:1(11Z)/15:0/27:0); enzyme: Cardiolipin synthase (CRD1)
5. CL(14:1(11Z)/14:1(11Z)/15:0/27:0) => 1-MLCL(0:0/16:0/16:0/16:0); enzyme: Cld1p (N1P9W4)
6. 2-MLCL(16:0/16:0/16:0/0:0) => CL(14:1(11Z)/14:1(11Z)/15:0/27:0); enzyme: Taz1p (N1NWI7)

Proteins:
Probable 1-acyl-sn-glycerol-3-phosphate acyltransferase (SLC1, YDL052C, P33333); Glycerol-3-phosphate O-acyltransferase 1 (GPT1, YBL011W, P32784); Glycerol-3-phosphate O-acyltransferase 2 (GPT2, YKR067W, P36148); Lysophospholipid acyltransferase (ALE1, YOR175C, Q08548); CDP-diacylglycerol--glycerol-3-phosphate 3-phosphatidyltransferase (PGS1, YCL004W, P25578); Phosphatidate cytidylyltransferase (CDS1, YBR029C, P38221); Cardiolipin synthase (CRD1, YDL142C, Q07560); Lipase 5 (TGL5, YOR081C, Q12043); Lipase 4 (TGL4, YKR089C, P36165); Phosphatidylglycerophosphatase GEP4, mitochondrial (GEP4, YHR100C, P38812); Taz1p (N1NWI7); Cld1p (N1P9W4); Mitochondrial distribution and morphology protein 35 (MDM35, YKL053C-A, O60200); Mitochondrial distribution and morphology protein 10 (MDM10, YAL010C, P18409); Maintenance of mitochondrial morphology protein 1 (MMM1, YLL006W, P41800); Mitochondrial distribution and morphology protein 34 (MDM34, YGL219C, P53083); Phosphatidate cytidylyltransferase, mitochondrial (TAM41, YGR046W, P53230); Protein UPS1, mitochondrial (UPS1, YLR193C, Q05776); Lysophosphatidic acid:oleoyl-CoA acyltransferase 1 (LOA1, YPR139C, Q06508); Mitochondrial distribution and morphology protein 12 (MDM12, YOL009C, Q92328)

Metabolites:
Coenzyme A; Glycerol 3-phosphate; Pyrophosphate; LPA(16:0/0:0); Cytidine triphosphate; Palmityl-CoA; Dihydroxyacetone phosphate; Cytidine monophosphate; NADPH; NADP; hexadec-2-enoyl-CoA; palmitoyl-CoA; hydron; water; phosphate; PA(16:0/16:1(9Z)); CL(14:1(11Z)/14:1(11Z)/15:0/27:0); 1-MLCL(0:0/16:0/16:0/16:0); 2-MLCL(16:0/16:0/16:0/0:0); CDP-DG(14:1(11Z)/14:1(11Z)); CDP-DG(15:0/27:0); PA(14:1(11Z)/14:1(11Z)); PGP(16:0/16:0); PG(16:0/16:0); Glycerone phosphate

Pathway: Cardiolipin Biosynthesis CL(14:1(11Z)/14:1(11Z)/15:0/27:0) (PW009366)